Nicotinate and nicotinamide metabolism in Saccharomyces cerevisiae S288C
Subsystem of Model Exported from COBRA Toolbox (hongzhonglu/yeast_GEM_multi_omics_analysis), a genome-scale metabolic model of Saccharomyces cerevisiae S288C. It holds 8 reactions and 14 genes.

1. NAD nucleosidase nuclear
   H2O + NAD -> ADP-ribose + H+ + nicotinamide  (cytoplasm)
   Genes: SIR2 or HST4 or HST1 or HST3 or HST2

2. NADH kinase
   ATP + NADH -> ADP + H+ + NADPH  (cytoplasm)
   Genes: YEF1 or UTR1

3. nicotinamidase
   H2O + nicotinamide -> ammonium + nicotinate  (cytoplasm)
   Genes: PNC1

4. nicotinamide N-methyltransferase
   nicotinamide + S-adenosyl-L-methionine -> 1-methylnicotinamide + S-adenosyl-L-homocysteine  (cytoplasm)
   Genes: NNT1

5. nicotinamide-nucleotide adenylyltransferase
   ATP + H+ + NMN -> diphosphate + NAD  (cytoplasm)
   Genes: POF1 or NMA1

6. nicotinate-nucleotide diphosphorylase (carboxylating)
   2 H+ + PRPP + quinolinate -> carbon dioxide + diphosphate + nicotinic acid D-ribonucleotide  (cytoplasm)
   Genes: BNA6

7. nicotinate-nucleotide adenylyltransferase
   ATP + H+ + nicotinic acid D-ribonucleotide -> deamido-NAD(+) + diphosphate  (cytoplasm)
   Genes: NMA2 or NMA1

8. NAD synthase
   ATP + deamido-NAD(+) + H2O + L-glutamine -> AMP + diphosphate + H+ + L-glutamate + NAD  (cytoplasm)
   Genes: QNS1